Path2Models BMID000000141150: D-Alanine metabolism
Organism: Candidatus Nitrospira defluvii
4 reactions and 10 genes.
The model assigns no subsystems; reactions are grouped by the KEGG pathway of their KEGG reaction, so a group may be only a fragment of its pathway. Arrows are two-way because the pipeline did not curate directions.

- H(+) + D-alanyl-D-alanine + ADP + phosphate ⇌ 2 D-alanine zwitterion + ATP in the intracellular. D-alanine:D-alanine ligase (ADP-forming) (EC 6.3.2.4), encoded by NIDE0474 or NIDE0764 or MetaCyc_GI4U_470_MONOMER or MetaCyc_GI4U_752_MONOMER. KEGG R01150.
- pyruvate + D-glutamate ⇌ D-alanine zwitterion + 2-oxoglutarate in the intracellular. D-Alanine:2-oxoglutarate aminotransferase (EC 2.6.1.21), encoded by NIDE4136 or MetaCyc_GI4U_4064_MONOMER. KEGG R01148.
- D-alanine zwitterion ⇌ L-alanine zwitterion in the intracellular. alanine racemase (EC 5.1.1.1), encoded by NIDE2761 or MetaCyc_GI4U_2715_MONOMER. KEGG R00401.
- H(+) + diphosphate(3-) + AMP + O-D-alanyl-poly(ribitol phosphate) ⇌ D-alanine zwitterion + poly(ribitol phosphate) + ATP in the intracellular. D-Alanine:poly(ribitol phosphate) ligase (AMP-forming) (EC 6.1.1.13), encoded by MetaCyc_GI4U_2643_MONOMER or MetaCyc_GI4U_2644_MONOMER. KEGG R02718.